Nucleotide Metabolism in an organism or community that the file does not name
Subsystem of NT5049 (franciscozorrilla/melanie_screen_GEMs), a genome-scale metabolic model of an organism or community that the file does not name. It holds 4 reactions and 4 genes.
The model file names no subsystems; reactions are grouped by the subsystem or pathway that their identifiers have in BiGG, VMH, KEGG or MetaCyc, so a group may be only a fragment of its pathway.

- AMP + Inorganic triphosphate <-> ADP + Diphosphate in the cytosol. Adenylate kinase (Inorganic triphosphate) (EC 2.7.4.3), encoded by NZ_LR699004_1_1752.
- CMP + H+ + H2O -> Ammonium + UMP in the cytosol. CMP deaminase (EC 3.5.4.12), encoded by NZ_LR699004_1_2948.
- ATP + Ammonium + UTP -> ADP + CTP + 2 H+ + Phosphate in the cytosol. CTP synthase  NH3 (EC 6.3.4.2), encoded by NZ_LR699004_1_3775.
- H+ + H2O + 5-Methylcytosine <-> Ammonium + Thymine in the cytosol. 5-Methylcytosine aminohydrolase (EC 3.5.4.1), encoded by NZ_LR699004_1_1925.